Biosynthesis of cofactors - Francisella orientalis LADL 07-285A
KEGG pathway fnl01240
Organism: Francisella orientalis LADL 07-285A (Prokaryotes > Bacteria > other Gammaproteobacteria > Francisella)
Projected from a reference pathway through KEGG orthologs, so not all of it need apply to this organism.
Class: Pathway map

Pimeloyl-ACP biosynthesis, BioC-BioH pathway, malonyl-ACP => pimeloyl-ACP (module M00572, complete in this genome)
(1) Malonyl-[acyl-carrier protein] => Malonyl-[acp] methyl ester. S-Adenosyl-L-methionine + Malonyl-[acyl-carrier protein] <=> S-Adenosyl-L-homocysteine + Malonyl-[acp] methyl ester (R09543, EC 2.1.1.197). Catalysed by malonyl-CoA O-methyltransferase: M973_02695.
(2) Malonyl-[acp] methyl ester => 3-Ketoglutaryl-[acp] methyl ester. Malonyl-[acp] methyl ester + Malonyl-[acyl-carrier protein] <=> 3-Ketoglutaryl-[acp] methyl ester + CO2 + Acyl-carrier protein (R10115, EC 2.3.1.179, 2.3.1.41). Catalysed by 3-oxoacyl-[acyl-carrier-protein] synthase I: M973_08985; 3-oxoacyl-[acyl-carrier-protein] synthase II: M973_07700, M973_08970.
(3) 3-Ketoglutaryl-[acp] methyl ester => 3-Hydroxyglutaryl-[acp] methyl ester. 3-Ketoglutaryl-[acp] methyl ester + NADPH + H+ <=> 3-Hydroxyglutaryl-[acp] methyl ester + NADP+ (R10116, EC 1.1.1.100). Catalysed by 3-oxoacyl-[acyl-carrier protein] reductase: fabG (M973_07690), fabG (M973_08220), fabG (M973_08975).
(4) 3-Hydroxyglutaryl-[acp] methyl ester => Enoylglutaryl-[acp] methyl ester. 3-Hydroxyglutaryl-[acp] methyl ester <=> Enoylglutaryl-[acp] methyl ester + H2O (R10117, EC 4.2.1.59). Catalysed by 3-hydroxyacyl-[acyl-carrier-protein] dehydratase: M973_08625, M973_09020.
(5) Enoylglutaryl-[acp] methyl ester => Glutaryl-[acp] methyl ester. Enoylglutaryl-[acp] methyl ester + NADPH + H+ <=> Glutaryl-[acp] methyl ester + NADP+ (R10118, EC 1.3.1.10). Catalysed by enoyl-[acyl-carrier protein] reductase I: M973_07070.
(6) Glutaryl-[acp] methyl ester => 3-Ketopimeloyl-[acp] methyl ester. Glutaryl-[acp] methyl ester + Malonyl-[acyl-carrier protein] <=> 3-Ketopimeloyl-[acp] methyl ester + CO2 + Acyl-carrier protein (R10119, EC 2.3.1.179, 2.3.1.41). Catalysed by 3-oxoacyl-[acyl-carrier-protein] synthase I: M973_08985; 3-oxoacyl-[acyl-carrier-protein] synthase II: M973_07700, M973_08970.
(7) 3-Ketopimeloyl-[acp] methyl ester => 3-Hydroxypimeloyl-[acp] methyl ester. 3-Ketopimeloyl-[acp] methyl ester + NADPH + H+ <=> 3-Hydroxypimeloyl-[acp] methyl ester + NADP+ (R10120, EC 1.1.1.100). Catalysed by 3-oxoacyl-[acyl-carrier protein] reductase: fabG.
(8) 3-Hydroxypimeloyl-[acp] methyl ester => Enoylpimeloyl-[acp] methyl ester. 3-Hydroxypimeloyl-[acp] methyl ester <=> Enoylpimeloyl-[acp] methyl ester + H2O (R10121, EC 4.2.1.59). Catalysed by 3-hydroxyacyl-[acyl-carrier-protein] dehydratase: M973_08625, M973_09020.
(9) Enoylpimeloyl-[acp] methyl ester => Pimeloyl-[acyl-carrier protein] methyl ester. Enoylpimeloyl-[acp] methyl ester + NADPH + H+ <=> Pimeloyl-[acyl-carrier protein] methyl ester + NADP+ (R10122, EC 1.3.1.10). Catalysed by enoyl-[acyl-carrier protein] reductase I: M973_07070.
(10) Pimeloyl-[acyl-carrier protein] methyl ester => Pimeloyl-[acyl-carrier protein]. Pimeloyl-[acyl-carrier protein] methyl ester + H2O <=> Pimeloyl-[acyl-carrier protein] + Methanol (R09725, EC 3.1.1.85). Catalysed by pimeloyl-[acyl-carrier protein] methyl ester esterase: M973_05245.

Pyrimidine ribonucleotide biosynthesis, UMP => UDP/UTP,CDP/CTP (module M00052, complete in this genome)
(1) UMP <=> UDP. ATP + UMP <=> ADP + UDP (R00158, EC 2.7.4.22). Catalysed by uridylate kinase: pyrH (M973_01480).
(2) UDP <=> UTP. ATP + UDP <=> ADP + UTP (R00156, EC 2.7.4.6). Catalysed by nucleoside-diphosphate kinase: M973_01735.
(3) UTP => CTP. ATP + UTP + Ammonia <=> ADP + Orthophosphate + CTP (R00571, EC 6.3.4.2). Catalysed by CTP synthase: pyrG (M973_01730). Alternatively: ATP + UTP + L-Glutamine + H2O <=> ADP + Orthophosphate + CTP + L-Glutamate (R00573, EC 6.3.4.2). Catalysed by CTP synthase: pyrG.
(4) CTP <=> CDP. ATP + CDP <=> ADP + CTP (R00570, EC 2.7.4.6). Catalysed by nucleoside-diphosphate kinase: M973_01735.

Coenzyme A biosynthesis, pantothenate => CoA (module M00120, complete in this genome)
(1) Pantothenate => D-4'-Phosphopantothenate. ATP + Pantothenate <=> ADP + D-4'-Phosphopantothenate (R03018, EC 2.7.1.33). Catalysed by type III pantothenate kinase: M973_09385.
(2) D-4'-Phosphopantothenate => (R)-4'-Phosphopantothenoyl-L-cysteine. CTP + D-4'-Phosphopantothenate + L-Cysteine <=> CMP + Diphosphate + (R)-4'-Phosphopantothenoyl-L-cysteine (R04231, EC 6.3.2.5). Catalysed by phosphopantothenoylcysteine decarboxylase / phosphopantothenate---cysteine ligase: M973_06300.
(3) (R)-4'-Phosphopantothenoyl-L-cysteine => Pantetheine 4'-phosphate. (R)-4'-Phosphopantothenoyl-L-cysteine <=> Pantetheine 4'-phosphate + CO2 (R03269, EC 4.1.1.36). Catalysed by phosphopantothenoylcysteine decarboxylase / phosphopantothenate---cysteine ligase: M973_06300.
(4) Pantetheine 4'-phosphate => Dephospho-CoA. ATP + Pantetheine 4'-phosphate <=> Diphosphate + Dephospho-CoA (R03035, EC 2.7.7.3). Catalysed by pantetheine-phosphate adenylyltransferase: M973_04095.
(5) Dephospho-CoA => CoA. ATP + Dephospho-CoA <=> ADP + CoA (R00130, EC 2.7.1.24). Catalysed by dephospho-CoA kinase: coaE (M973_08705).

Adenine ribonucleotide biosynthesis, IMP => ADP,ATP (module M00049, complete in this genome)
(1) IMP => N6-(1,2-Dicarboxyethyl)-AMP. GTP + IMP + L-Aspartate <=> GDP + Orthophosphate + N6-(1,2-Dicarboxyethyl)-AMP (R01135, EC 6.3.4.4). Catalysed by adenylosuccinate synthase: M973_01200.
(2) N6-(1,2-Dicarboxyethyl)-AMP => AMP. N6-(1,2-Dicarboxyethyl)-AMP <=> Fumarate + AMP (R01083, EC 4.3.2.2). Catalysed by adenylosuccinate lyase: M973_09930.
(3) AMP => ADP. ATP + AMP <=> 2 ADP (R00127, EC 2.7.4.3). Catalysed by adenylate kinase: M973_06370.
(4) ADP => ATP. ATP + NDP <=> ADP + Nucleoside triphosphate (R00331, EC 2.7.4.6). Catalysed by nucleoside-diphosphate kinase: M973_01735.

Lipoic acid biosynthesis, plants and bacteria, octanoyl-ACP => dihydrolipoyl-E2/H (module M00881, complete in this genome)
(1) Octanoyl-[acp] => [Lipoyl-carrier protein E2]-N6-octanoyl-L-lysine. Octanoyl-[acp] + Lipoyl-carrier protein E2 <=> [Lipoyl-carrier protein E2]-N6-octanoyl-L-lysine + Acyl-carrier protein (R12427, EC 2.3.1.181). Catalysed by lipoyl(octanoyl) transferase: M973_05700.
(2) [Lipoyl-carrier protein E2]-N6-octanoyl-L-lysine => Enzyme N6-(dihydrolipoyl)lysine. [Lipoyl-carrier protein E2]-N6-octanoyl-L-lysine + [Fe-S] cluster scaffold protein carrying a [4Fe-4S]2+ cluster + 2 S-Adenosyl-L-methionine + 2 Reduced [2Fe-2S] ferredoxin + 8 H+ <=> Enzyme N6-(dihydrolipoyl)lysine + [Fe-S] cluster scaffold protein + 2 Hydrogen sulfide + 4 Fe2+ + 2 L-Methionine + 2 5'-Deoxyadenosine + 2 Oxidized [2Fe-2S] ferredoxin (R12423, EC 2.8.1.8). Catalysed by lipoyl synthase: M973_04450.
(3) From the substrate of step 1: Octanoyl-[acp] => [Glycine cleavage system H]-N6-octanoyl-L-lysine. Octanoyl-[acp] + Glycine cleavage system H <=> [Glycine cleavage system H]-N6-octanoyl-L-lysine + Acyl-carrier protein (R12428, EC 2.3.1.181). Catalysed by lipoyl(octanoyl) transferase: M973_05700.
(4) [Glycine cleavage system H]-N6-octanoyl-L-lysine => Dihydrolipoylprotein. [Glycine cleavage system H]-N6-octanoyl-L-lysine + [Fe-S] cluster scaffold protein carrying a [4Fe-4S]2+ cluster + 2 S-Adenosyl-L-methionine + 2 Reduced [2Fe-2S] ferredoxin + 8 H+ <=> Dihydrolipoylprotein + [Fe-S] cluster scaffold protein + 2 Hydrogen sulfide + 4 Fe2+ + 2 L-Methionine + 2 5'-Deoxyadenosine + 2 Oxidized [2Fe-2S] ferredoxin (R12424, EC 2.8.1.8). Catalysed by lipoyl synthase: M973_04450.

Glutathione biosynthesis, glutamate => glutathione (module M00118, complete in this genome)
(1) L-Glutamate => gamma-L-Glutamyl-L-cysteine. ATP + L-Glutamate + L-Cysteine <=> ADP + Orthophosphate + gamma-L-Glutamyl-L-cysteine (R00894, EC 6.3.2.2). Catalysed by glutamate---cysteine ligase: M973_01765.
(2) gamma-L-Glutamyl-L-cysteine => Glutathione. ATP + gamma-L-Glutamyl-L-cysteine + Glycine <=> ADP + Orthophosphate + Glutathione (R00497, EC 6.3.2.3). Catalysed by glutathione synthase: M973_05160.

Heme biosynthesis, plants and bacteria, glutamate => heme (module M00121, partly present)
(1) L-Glutamate => L-Glutamyl-tRNA(Glu). tRNA(Glu) + L-Glutamate + ATP <=> L-Glutamyl-tRNA(Glu) + Diphosphate + AMP (R05578, EC 6.1.1.17). Catalysed by glutamyl-tRNA synthetase: gltX (M973_01445).
(2) L-Glutamyl-tRNA(Glu) => (S)-4-Amino-5-oxopentanoate. L-Glutamyl-tRNA(Glu) + NADPH + H+ <=> (S)-4-Amino-5-oxopentanoate + tRNA(Glu) + NADP+ (R04109, EC 1.2.1.70). Catalysed by glutamyl-tRNA reductase: M973_09085.
(3) (S)-4-Amino-5-oxopentanoate => 5-Aminolevulinate. 5-Aminolevulinate <=> (S)-4-Amino-5-oxopentanoate (R02272, EC 5.4.3.8). Catalysed by glutamate-1-semialdehyde 2,1-aminomutase: M973_05165.
(4) 5-Aminolevulinate => Porphobilinogen. 2 5-Aminolevulinate <=> Porphobilinogen + 2 H2O (R00036, EC 4.2.1.24). Catalysed by porphobilinogen synthase: M973_03275.
(5) Porphobilinogen => Hydroxymethylbilane. 4 Porphobilinogen + H2O <=> Hydroxymethylbilane + 4 Ammonia (R00084, EC 2.5.1.61). Catalysed by hydroxymethylbilane synthase: M973_00960.
(6) Hydroxymethylbilane => Uroporphyrinogen III. Hydroxymethylbilane <=> Uroporphyrinogen III + H2O (R03165, EC 4.2.1.75). Catalysed by uroporphyrinogen-III synthase: M973_07875.
(7) Uroporphyrinogen III => Coproporphyrinogen III. Uroporphyrinogen III <=> Coproporphyrinogen III + 4 CO2 (R03197, EC 4.1.1.37). Catalysed by uroporphyrinogen decarboxylase: hemE (M973_09740).
(8) Coproporphyrinogen III => Protoporphyrinogen IX. Coproporphyrinogen III + Oxygen <=> Protoporphyrinogen IX + 2 CO2 + 2 H2O (R03220, EC 1.3.3.3). Catalysed by coproporphyrinogen III oxidase: M973_04940.
(9) Protoporphyrinogen IX => Protoporphyrin. Reaction R03222 or R09489 or R12605. No gene is listed for this step.
(10) Protoporphyrin => Heme. Protoporphyrin + Fe2+ <=> Heme + 2 H+ (R00310, EC 4.98.1.1). Catalysed by protoporphyrin/coproporphyrin ferrochelatase: hemH (M973_06280).

Riboflavin biosynthesis, plants and bacteria, GTP => riboflavin/FMN/FAD (module M00125, partly present)
(1) GTP => 2,5-Diamino-6-(5-phospho-D-ribosylamino)pyrimidin-4(3H)-one. GTP + 4 H2O <=> Formate + 2,5-Diamino-6-(5-phospho-D-ribosylamino)pyrimidin-4(3H)-one + 2 Orthophosphate (R00425, EC 3.5.4.25). Catalysed by 3,4-dihydroxy 2-butanone 4-phosphate synthase / GTP cyclohydrolase II: M973_00840.
(2) 2,5-Diamino-6-(5-phospho-D-ribosylamino)pyrimidin-4(3H)-one => 5-Amino-6-(5'-phosphoribosylamino)uracil. 2,5-Diamino-6-(5-phospho-D-ribosylamino)pyrimidin-4(3H)-one + H2O <=> 5-Amino-6-(5'-phosphoribosylamino)uracil + Ammonia (R03459, EC 3.5.4.26). Catalysed by diaminohydroxyphosphoribosylaminopyrimidine deaminase / 5-amino-6-(5-phosphoribosylamino)uracil reductase: M973_00850.
(3) 5-Amino-6-(5'-phosphoribosylamino)uracil => 5-Amino-6-(5'-phospho-D-ribitylamino)uracil. 5-Amino-6-(5'-phospho-D-ribitylamino)uracil + NADP+ <=> 5-Amino-6-(5'-phosphoribosylamino)uracil + NADPH + H+ (R03458, EC 1.1.1.193). Catalysed by diaminohydroxyphosphoribosylaminopyrimidine deaminase / 5-amino-6-(5-phosphoribosylamino)uracil reductase: M973_00850.
(4) 5-Amino-6-(5'-phospho-D-ribitylamino)uracil => 5-Amino-6-(1-D-ribitylamino)uracil. Reaction R07280. No gene is listed for this step.
(5) New starting compound: D-Ribulose 5-phosphate => L-3,4-Dihydroxybutan-2-one 4-phosphate. D-Ribulose 5-phosphate <=> L-3,4-Dihydroxybutan-2-one 4-phosphate + Formate (R07281, EC 4.1.99.12). Catalysed by 3,4-dihydroxy 2-butanone 4-phosphate synthase / GTP cyclohydrolase II: M973_00840.
(6) 5-Amino-6-(1-D-ribitylamino)uracil + L-3,4-Dihydroxybutan-2-one 4-phosphate => 6,7-Dimethyl-8-(D-ribityl)lumazine. 5-Amino-6-(1-D-ribitylamino)uracil + L-3,4-Dihydroxybutan-2-one 4-phosphate <=> 6,7-Dimethyl-8-(D-ribityl)lumazine + 2 H2O + Orthophosphate (R04457, EC 2.5.1.78). Catalysed by 6,7-dimethyl-8-ribityllumazine synthase: M973_00835.
(7) 6,7-Dimethyl-8-(D-ribityl)lumazine => Riboflavin. 2 6,7-Dimethyl-8-(D-ribityl)lumazine <=> Riboflavin + 5-Amino-6-(1-D-ribitylamino)uracil (R00066, EC 2.5.1.9). Catalysed by riboflavin synthase: M973_00845.
(8) Riboflavin => FMN. ATP + Riboflavin <=> ADP + FMN (R00549, EC 2.7.1.26). Catalysed by riboflavin kinase / FMN adenylyltransferase: M973_02655.
(9) FMN => FAD. ATP + FMN <=> Diphosphate + FAD (R00161, EC 2.7.7.2). Catalysed by riboflavin kinase / FMN adenylyltransferase: M973_02655.

Ubiquinone biosynthesis, prokaryotes, chorismate (+ polyprenyl-PP) => ubiquinol (module M00117, partly present)
(1) Chorismate <=> 4-Hydroxybenzoate. 4-Hydroxybenzoate + Pyruvate <=> Chorismate (R01302, EC 4.1.3.40). Catalysed by chorismate lyase: M973_02360.
(2) 4-Hydroxybenzoate + all-trans-Polyprenyl diphosphate => 4-Hydroxy-3-polyprenylbenzoate. all-trans-Polyprenyl diphosphate + 4-Hydroxybenzoate <=> 4-Hydroxy-3-polyprenylbenzoate + Diphosphate (R05000, EC 2.5.1.39). Catalysed by 4-hydroxybenzoate polyprenyltransferase: M973_02355.
(3) 4-Hydroxy-3-polyprenylbenzoate => 2-Polyprenylphenol. Reaction R04985. No gene is listed for this step.
(4) 2-Polyprenylphenol => 2-Polyprenyl-6-hydroxyphenol. 2-Polyprenylphenol + NADPH + H+ + Oxygen <=> 2-Polyprenyl-6-hydroxyphenol + NADP+ + H2O (R08768, EC 1.14.13.240). Catalysed by 2-polyprenylphenol 6-hydroxylase: M973_07150.
(5) 2-Polyprenyl-6-hydroxyphenol => 2-Polyprenyl-6-methoxyphenol. 2-Polyprenyl-6-hydroxyphenol + S-Adenosyl-L-methionine <=> 2-Polyprenyl-6-methoxyphenol + S-Adenosyl-L-homocysteine (R08769, EC 2.1.1.222). Catalysed by 2-polyprenyl-6-hydroxyphenyl methylase / 3-demethylubiquinone-9 3-methyltransferase: M973_01995.
(6) 2-Polyprenyl-6-methoxyphenol => 2-Methoxy-6-all-trans-polyprenyl-1,4-benzoquinol. 2-Polyprenyl-6-methoxyphenol + Oxygen <=> 2-Methoxy-6-all-trans-polyprenyl-1,4-benzoquinol + H2O (R12658, EC 1.14.13.-). Catalysed by 2-octaprenyl-6-methoxyphenol hydroxylase: M973_07155.
(7) 2-Methoxy-6-all-trans-polyprenyl-1,4-benzoquinol => 5-Methoxy-2-methyl-3-(all-trans-polyprenyl)benzene-1,4-diol. S-Adenosyl-L-methionine + 2-Methoxy-6-all-trans-polyprenyl-1,4-benzoquinol <=> S-Adenosyl-L-homocysteine + 5-Methoxy-2-methyl-3-(all-trans-polyprenyl)benzene-1,4-diol (R09737, EC 2.1.1.201). Catalysed by demethylmenaquinone methyltransferase / 2-methoxy-6-polyprenyl-1,4-benzoquinol methylase: ubiE (M973_02725).
(8) 5-Methoxy-2-methyl-3-(all-trans-polyprenyl)benzene-1,4-diol => 3-Demethylubiquinol. 5-Methoxy-2-methyl-3-(all-trans-polyprenyl)benzene-1,4-diol + Reduced acceptor + Oxygen <=> 3-Demethylubiquinol + Acceptor + H2O (R12067, EC 1.14.99.60). Catalysed by 3-demethoxyubiquinol 3-hydroxylase: M973_06140.
(9) 3-Demethylubiquinol => Ubiquinol. S-Adenosyl-L-methionine + 3-Demethylubiquinol <=> S-Adenosyl-L-homocysteine + Ubiquinol (R12657, EC 2.1.1.64). Catalysed by 2-polyprenyl-6-hydroxyphenyl methylase / 3-demethylubiquinone-9 3-methyltransferase: M973_01995.

De novo pyrimidine biosynthesis, glutamine (+ PRPP) => UMP (module M00051, partly present)
(1) L-Glutamine => Carbamoyl phosphate. 2 ATP + L-Glutamine + HCO3- + H2O <=> 2 ADP + Orthophosphate + L-Glutamate + Carbamoyl phosphate (R00575, EC 6.3.5.5). Catalysed by carbamoyl-phosphate synthase large subunit: M973_00440; carbamoyl-phosphate synthase small subunit: M973_00445.
(2) Carbamoyl phosphate => N-Carbamoyl-L-aspartate. Carbamoyl phosphate + L-Aspartate <=> Orthophosphate + N-Carbamoyl-L-aspartate (R01397, EC 2.1.3.2). Catalysed by aspartate carbamoyltransferase catalytic subunit: M973_00435.
(3) N-Carbamoyl-L-aspartate => (S)-Dihydroorotate. (S)-Dihydroorotate + H2O <=> N-Carbamoyl-L-aspartate (R01993, EC 3.5.2.3). Catalysed by dihydroorotase: M973_00465.
(4) (S)-Dihydroorotate => Orotate. (S)-Dihydroorotate + Quinone <=> Orotate + Hydroquinone (R01868, EC 1.3.5.2). Catalysed by dihydroorotate dehydrogenase: M973_00550.
(5) Orotate + 5-Phospho-alpha-D-ribose 1-diphosphate => Orotidine 5'-phosphate. Orotidine 5'-phosphate + Diphosphate <=> Orotate + 5-Phospho-alpha-D-ribose 1-diphosphate (R01870, EC 2.4.2.10). Catalysed by orotate phosphoribosyltransferase: pyrE (M973_03140).
(6) Orotidine 5'-phosphate => UMP. Orotidine 5'-phosphate <=> UMP + CO2 (R00965, EC 4.1.1.23). Catalysed by orotidine-5'-phosphate decarboxylase: M973_00545.

NAD biosynthesis, aspartate => quinolinate => NAD (module M00115, partly present)
(1) L-Aspartate => Iminoaspartate. L-Aspartate + Oxygen <=> Iminoaspartate + Hydrogen peroxide (R00481, EC 1.4.3.16). Catalysed by L-aspartate oxidase: M973_04915.
(2) Iminoaspartate => Quinolinate. Quinolinate + 2 H2O + Orthophosphate <=> Iminoaspartate + Glycerone phosphate (R04292, EC 2.5.1.72). Catalysed by quinolinate synthase: M973_04905.
(3) Quinolinate => Nicotinate D-ribonucleotide. Nicotinate D-ribonucleotide + Diphosphate + CO2 <=> Quinolinate + 5-Phospho-alpha-D-ribose 1-diphosphate (R03348, EC 2.4.2.19). Catalysed by nicotinate-nucleotide pyrophosphorylase (carboxylating): M973_04910.
(4) Nicotinate D-ribonucleotide => Deamino-NAD+. Reaction R03005. No gene is listed for this step.
(5) Deamino-NAD+ => NAD+. ATP + Deamino-NAD+ + Ammonia <=> AMP + Diphosphate + NAD+ (R00189, EC 6.3.1.5). Catalysed by NAD+ synthase: M973_07360.

Pantothenate biosynthesis, valine/L-aspartate => pantothenate (module M00119, partly present)
(1) L-Valine <=> 3-Methyl-2-oxobutanoic acid. L-Valine + 2-Oxoglutarate <=> 3-Methyl-2-oxobutanoic acid + L-Glutamate (R01214, EC 2.6.1.42). Catalysed by branched-chain amino acid aminotransferase: M973_00605.
(2) 3-Methyl-2-oxobutanoic acid => 2-Dehydropantoate. 5,10-Methylenetetrahydrofolate + 3-Methyl-2-oxobutanoic acid + H2O <=> Tetrahydrofolate + 2-Dehydropantoate (R01226, EC 2.1.2.11). Catalysed by 3-methyl-2-oxobutanoate hydroxymethyltransferase: M973_07755.
(3) 2-Dehydropantoate => (R)-Pantoate. Reaction R02472. No gene is listed for this step.
(4) New starting compound: L-Aspartate => beta-Alanine. L-Aspartate <=> beta-Alanine + CO2 (R00489, EC 4.1.1.11). Catalysed by aspartate 1-decarboxylase: M973_07765.
(5) (R)-Pantoate + beta-Alanine => Pantothenate. ATP + (R)-Pantoate + beta-Alanine <=> AMP + Diphosphate + Pantothenate (R02473, EC 6.3.2.1). Catalysed by pantoate--beta-alanine ligase: M973_07760.

C1-unit interconversion, prokaryotes (module M00140, partly present)
(1) Tetrahydrofolate => 5,10-Methylenetetrahydrofolate. 5,10-Methylenetetrahydrofolate + Glycine + H2O <=> Tetrahydrofolate + L-Serine (R00945, EC 2.1.2.1). Catalysed by glycine hydroxymethyltransferase: M973_07260.
(2) 5,10-Methylenetetrahydrofolate <=> 5,10-Methenyltetrahydrofolate. 5,10-Methylenetetrahydrofolate + NADP+ <=> 5,10-Methenyltetrahydrofolate + NADPH (R01220, EC 1.5.1.5). Catalysed by methylenetetrahydrofolate dehydrogenase (NADP+) / methenyltetrahydrofolate cyclohydrolase: M973_02525.
(3) 5,10-Methenyltetrahydrofolate <=> 10-Formyltetrahydrofolate. 5,10-Methenyltetrahydrofolate + H2O <=> 10-Formyltetrahydrofolate + H+ (R01655, EC 3.5.4.9). Catalysed by methylenetetrahydrofolate dehydrogenase (NADP+) / methenyltetrahydrofolate cyclohydrolase: M973_02525.
(4) 10-Formyltetrahydrofolate => Tetrahydrofolate. Reaction R00943. No gene is listed for this step.

Thiamine biosynthesis, archaea, AIR (+ NAD+) => TMP/TPP (module M00896, partly present)
(1) Glycine + NAD+ => ADP-5-ethyl-4-methylthiazole-2-carboxylate. Reaction R12026. No gene is listed for this step.
(2) ADP-5-ethyl-4-methylthiazole-2-carboxylate => 2-(2-Carboxy-4-methylthiazol-5-yl)ethyl phosphate. Reaction R10711. No gene is listed for this step.
(3) New starting compound: Aminoimidazole ribotide => 4-Amino-2-methyl-5-(phosphooxymethyl)pyrimidine. Reaction R03472. No gene is listed for this step.
(4) 4-Amino-2-methyl-5-(phosphooxymethyl)pyrimidine => 4-Amino-5-hydroxymethyl-2-methylpyrimidine diphosphate. ATP + 4-Amino-2-methyl-5-(phosphooxymethyl)pyrimidine <=> ADP + 4-Amino-5-hydroxymethyl-2-methylpyrimidine diphosphate (R04509, EC 2.7.4.7). Catalysed by hydroxymethylpyrimidine/phosphomethylpyrimidine kinase: M973_02330.
(5) 4-Amino-5-hydroxymethyl-2-methylpyrimidine diphosphate + 2-(2-Carboxy-4-methylthiazol-5-yl)ethyl phosphate => Thiamin monophosphate. 4-Amino-5-hydroxymethyl-2-methylpyrimidine diphosphate + 2-(2-Carboxy-4-methylthiazol-5-yl)ethyl phosphate <=> Thiamin monophosphate + Diphosphate + CO2 (R10712, EC 2.5.1.3). Catalysed by thiamine-phosphate pyrophosphorylase: M973_02315.
(6) Thiamin monophosphate => Thiamin diphosphate. ATP + Thiamin monophosphate <=> ADP + Thiamin diphosphate (R00617, EC 2.7.4.16). Catalysed by thiamine-monophosphate kinase: M973_02325.

Further reactions
- Demethylmenaquinol => Menaquinol. Demethylmenaquinol + S-Adenosyl-L-methionine <=> Menaquinol + S-Adenosyl-L-homocysteine (R09736, EC 2.1.1.163). Catalysed by demethylmenaquinone methyltransferase / 2-methoxy-6-polyprenyl-1,4-benzoquinol methylase: ubiE.
- Coproporphyrin III => Fe-coproporphyrin III. Fe-coproporphyrin III + 2 H+ <=> Coproporphyrin III + Fe2+ (R11329, EC 4.99.1.9). Catalysed by protoporphyrin/coproporphyrin ferrochelatase: hemH.
- D-Fructose 6-phosphate => D-Mannose 6-phosphate. D-Mannose 6-phosphate <=> D-Fructose 6-phosphate (R00772, EC 5.3.1.8). Catalysed by mannose-6-phosphate isomerase: M973_02485.
- 7,8-Dihydroneopterin => 6-(Hydroxymethyl)-7,8-dihydropterin. 7,8-Dihydroneopterin <=> Glycolaldehyde + 6-(Hydroxymethyl)-7,8-dihydropterin (R03504, EC 4.1.2.25). Catalysed by 7,8-dihydroneopterin aldolase/epimerase/oxygenase: M973_05255.
- 6-(Hydroxymethyl)-7,8-dihydropterin => Dihydropteroate. 6-(Hydroxymethyl)-7,8-dihydropterin + 4-Aminobenzoate <=> Dihydropteroate + H2O (R03066, EC 2.5.1.15). Catalysed by 2-amino-4-hydroxy-6-hydroxymethyldihydropteridine diphosphokinase / dihydropteroate synthase: M973_05250.
- 6-Hydroxymethyl-7,8-dihydropterin diphosphate => Dihydropteroate. 6-Hydroxymethyl-7,8-dihydropterin diphosphate + 4-Aminobenzoate <=> Diphosphate + Dihydropteroate (R03067, EC 2.5.1.15). Catalysed by 2-amino-4-hydroxy-6-hydroxymethyldihydropteridine diphosphokinase / dihydropteroate synthase: M973_05250.
- D-Glucose 1-phosphate => UDP-glucose. UTP + D-Glucose 1-phosphate <=> Diphosphate + UDP-glucose (R00289, EC 2.7.7.9). Catalysed by UTP--glucose-1-phosphate uridylyltransferase: M973_04745.
- 2-Oxo-3-hydroxy-4-phosphobutanoate <=> O-Phospho-4-hydroxy-L-threonine. O-Phospho-4-hydroxy-L-threonine + 2-Oxoglutarate <=> 2-Oxo-3-hydroxy-4-phosphobutanoate + L-Glutamate (R05085, EC 2.6.1.52). Catalysed by phosphoserine aminotransferase: M973_04935.
- Thiamine => Thiamin diphosphate. ATP + Thiamine <=> AMP + Thiamin diphosphate (R00619, EC 2.7.6.2). Catalysed by thiamine pyrophosphokinase: M973_03925.
- 6-Amino-6-deoxyfutalosine => Dehypoxanthine futalosine. 6-Amino-6-deoxyfutalosine + H2O <=> Dehypoxanthine futalosine + Adenine (R10668, EC 3.2.2.30). Catalysed by adenosylhomocysteine/aminodeoxyfutalosine nucleosidase: M973_02870.
- D-Ribose 5-phosphate + D-Glyceraldehyde 3-phosphate + L-Glutamine => Pyridoxal phosphate. D-Ribose 5-phosphate + D-Glyceraldehyde 3-phosphate + L-Glutamine <=> Pyridoxal phosphate + L-Glutamate + 3 H2O + Orthophosphate (R10089, EC 4.3.3.6). Catalysed by pyridoxal 5'-phosphate synthase pdxS subunit: M973_03540; pyridoxal 5'-phosphate synthase pdxT subunit: M973_03545.
- Phylloquinone => Phylloquinol. Phylloquinone + NADH + H+ <=> Phylloquinol + NAD+ (R03816, EC 1.6.5.2). Catalysed by NAD(P)H dehydrogenase (quinone): M973_01240.
- GTP => 7,8-Dihydroneopterin 3'-triphosphate. GTP + H2O <=> 7,8-Dihydroneopterin 3'-triphosphate + Formate (R00424, EC 3.5.4.16). Catalysed by GTP cyclohydrolase IA: M973_05310.
- 4-Methyl-5-(2-phosphooxyethyl)thiazole + 4-Amino-5-hydroxymethyl-2-methylpyrimidine diphosphate => Thiamin monophosphate. 4-Amino-5-hydroxymethyl-2-methylpyrimidine diphosphate + 4-Methyl-5-(2-phosphooxyethyl)thiazole <=> Diphosphate + Thiamin monophosphate (R03223, EC 2.5.1.3). Catalysed by thiamine-phosphate pyrophosphorylase: M973_02315.
- Menaquinone => Menaquinol. Menaquinone + H+ + NADH <=> Menaquinol + NAD+ (R02964, EC 1.6.5.2). Catalysed by NAD(P)H dehydrogenase (quinone): M973_01240.
- NAD+ => NADP+. ATP + NAD+ <=> ADP + NADP+ (R00104, EC 2.7.1.23). Catalysed by NAD+ kinase: M973_08015.
- Thiamine => 5-(2-Hydroxyethyl)-4-methylthiazole + 4-Amino-5-hydroxymethyl-2-methylpyrimidine. Thiamine + H2O <=> 4-Amino-5-hydroxymethyl-2-methylpyrimidine + 5-(2-Hydroxyethyl)-4-methylthiazole + H+ (R02133, EC 3.5.99.2). Catalysed by thiaminase (transcriptional activator TenA): M973_02335.
- 4-Amino-5-hydroxymethyl-2-methylpyrimidine => 4-Amino-2-methyl-5-(phosphooxymethyl)pyrimidine. ATP + 4-Amino-5-hydroxymethyl-2-methylpyrimidine <=> ADP + 4-Amino-2-methyl-5-(phosphooxymethyl)pyrimidine (R03471, EC 2.7.1.49). Catalysed by hydroxymethylpyrimidine/phosphomethylpyrimidine kinase: M973_02330.
- 5-(2-Hydroxyethyl)-4-methylthiazole => 4-Methyl-5-(2-phosphooxyethyl)thiazole. ATP + 5-(2-Hydroxyethyl)-4-methylthiazole <=> ADP + 4-Methyl-5-(2-phosphooxyethyl)thiazole (R04448, EC 2.7.1.50). Catalysed by hydroxyethylthiazole kinase: M973_02320.
- Enzyme N6-(dihydrolipoyl)lysine <=> Enzyme N6-(lipoyl)lysine. Enzyme N6-(dihydrolipoyl)lysine + NAD+ <=> Enzyme N6-(lipoyl)lysine + NADH + H+ (R07618, EC 1.8.1.4). Catalysed by dihydrolipoyl dehydrogenase: M973_08685.
- Pyridoxal <=> Pyridoxal phosphate. ATP + Pyridoxal <=> ADP + Pyridoxal phosphate (R00174, EC 2.7.1.35). Catalysed by pyridoxine kinase: M973_01290.
- L-Methionine => S-Adenosyl-L-methionine. Orthophosphate + Diphosphate + S-Adenosyl-L-methionine <=> ATP + L-Methionine + H2O (R00177, EC 2.5.1.6). Catalysed by S-adenosylmethionine synthetase: M973_09190.
- Pyridoxine <=> Pyridoxine phosphate. ATP + Pyridoxine <=> ADP + Pyridoxine phosphate (R01909, EC 2.7.1.35). Catalysed by pyridoxine kinase: M973_01290.
- L-Cysteine => [Enzyme]-S-sulfanylcysteine. [Enzyme]-cysteine + L-Cysteine <=> [Enzyme]-S-sulfanylcysteine + L-Alanine (R07460, EC 2.8.1.7). Catalysed by cysteine desulfurase: M973_07195.
- Octanoic acid => [Lipoyl-carrier protein E2]-N6-octanoyl-L-lysine. ATP + Octanoic acid + Lipoyl-carrier protein E2 <=> [Lipoyl-carrier protein E2]-N6-octanoyl-L-lysine + AMP + Diphosphate (R12429, EC 6.3.1.20). Catalysed by lipoate---protein ligase: M973_04630.

Modules complete in this genome
- Adenine ribonucleotide biosynthesis, IMP => ADP,ATP (M00049)
- Pyrimidine ribonucleotide biosynthesis, UMP => UDP/UTP,CDP/CTP (M00052)
- Glutathione biosynthesis, glutamate => glutathione (M00118)
- Coenzyme A biosynthesis, pantothenate => CoA (M00120)
- Pimeloyl-ACP biosynthesis, BioC-BioH pathway, malonyl-ACP => pimeloyl-ACP (M00572)
- Lipoic acid biosynthesis, plants and bacteria, octanoyl-ACP => dihydrolipoyl-E2/H (M00881)
- Pyridoxal phosphate biosynthesis, R5P + glyceraldehyde-3P + glutamine => pyridoxal-P (M00916)
